One subsystem of Path2Models BMID000000141319, a genome-scale metabolic model of Staphylococcus aureus (strain Newman): 26 reactions and 20 genes.
The model assigns no subsystems; reactions are grouped by the KEGG pathway of their KEGG reaction, so a group may be only a fragment of its pathway. Arrows are two-way because the pipeline did not curate directions.

- ATP + L-aspartate(1-) ⇌ 4-phosphonato-L-aspartic acid(2-) + ADP in the intracellular. ATP:L-aspartate 4-phosphotransferase (EC 2.7.2.4), encoded by NWMN_1239 or NWMN_1304.
- H(+) + 4-phosphonato-L-aspartic acid(2-) + NADPH ⇌ L-aspartate 4-semialdehyde + NADP(+) + phosphate in the intracellular. L-Aspartate-4-semialdehyde:NADP+ oxidoreductase (phosphorylating) (EC 1.2.1.11), encoded by NWMN_1305.
- H(+) + NADH(2-) + L-aspartate 4-semialdehyde ⇌ L-homoserine zwitterion + NAD(+) in the intracellular. L-Homoserine:NAD+ oxidoreductase (EC 1.1.1.3), encoded by NWMN_1240.
- H(+) + L-aspartate 4-semialdehyde + NADPH ⇌ L-homoserine zwitterion + NADP(+) in the intracellular. L-homoserine:NADP+ oxidoreductase (EC 1.1.1.3), encoded by NWMN_1240.
- CoA + O-acetyl-L-homoserine zwitterion ⇌ acetyl-CoA(4-) + L-homoserine zwitterion in the intracellular. Acetyl-CoA:L-homoserine O-acetyltransferase (EC 2.3.1.31), encoded by NWMN_0011.
- CoA + O-acetyl-L-serine zwitterion ⇌ acetyl-CoA(4-) + L-serine in the intracellular. acetyl-CoA:L-serine O-acetyltransferase (EC 2.3.1.30), encoded by NWMN_0491.
- 2-aminoacrylic acid + H2O ⇌ L-serine in the intracellular. L-Serine hydro-lyase (EC 4.3.1.17), encoded by NWMN_2429 or NWMN_2430.
- H(+) + NADH(2-) + 3-mercaptopyruvate ⇌ NAD(+) + 3-Mercaptolactate in the intracellular. 3-Mercaptolactate:NAD+ oxidoreductase (EC 1.1.1.27), encoded by NWMN_0176 or NWMN_2499.
- adenine + 5-S-methyl-5-thio-alpha-D-ribofuranose ⇌ 5'-S-methyl-5'-thioadenosine + H2O in the intracellular. Methylthioadenosine methylthioribohydrolase (EC 3.2.2.16, 3.2.2.9), encoded by NWMN_1501.
- H2O + L-cystathionine dizwitterion ⇌ homocysteine zwitterion + NH4(+) + pyruvate in the intracellular. L-cystathionine L-homocysteine-lyase (deaminating; pyruvate-forming) (EC 4.4.1.8), encoded by NWMN_0350.
- homocysteine zwitterion + 5-methyltetrahydropteroyltri-L-glutamate(4-) ⇌ tetrahydropteroyltri-L-glutamate(4-) + L-methionine zwitterion in the intracellular. 5-Methyltetrahydropteroyltri-L-glutamate:L-homocysteine S-methyltransferase (EC 2.1.1.14), encoded by NWMN_0348 or NWMN_0349.
- H2O + ATP + L-methionine zwitterion ⇌ diphosphate(3-) + S-adenosyl-L-methionine + phosphate in the intracellular. ATP:L-methionine S-adenosyltransferase (EC 2.5.1.6), encoded by NWMN_1680.
- H(+) + S-adenosyl-L-homocysteine + L-methionine zwitterion ⇌ homocysteine zwitterion + S-adenosyl-L-methionine in the intracellular. S-Adenosyl-L-methionine:L-homocysteine S-methyltransferase (EC 2.1.1.-, 2.1.1.10), encoded by NWMN_0349 or NWMN_0348.
- homocysteine zwitterion + (S)-4,5-dihydroxypentane-2,3-dione ⇌ S-(5-deoxy-D-ribos-5-yl)-L-homocysteine zwitterion in the intracellular. S-(5-deoxy-D-ribos-5-yl)-L-homocysteine homocysteine-lyase [(4S)-4,5-dihydroxypentan-2,3-dione-forming] (EC 4.4.1.21), encoded by NWMN_2038.
- adenine + S-(5-deoxy-D-ribos-5-yl)-L-homocysteine zwitterion ⇌ S-adenosyl-L-homocysteine + H2O in the intracellular. S-Adenosyl-L-homocysteine homocysteinylribohydrolase (EC 3.2.2.9), encoded by NWMN_1501.
- O-succinyl-L-homoserinate(1-) + hydrogen sulfide ⇌ homocysteine zwitterion + succinate(2-) in the intracellular. O4-succinyl-L-homoserine:hydrogen sulfide S-(3-amino-3-carboxypropyl)transferase (EC 2.5.1.-, 2.5.1.48, 4.2.99.9), encoded by NWMN_0351.
- H(+) + thioredoxin + trioxidosulfanidosulfate(1-) + O-acetyl-L-homoserine zwitterion ⇌ homocysteine zwitterion + thioredoxin disulfide + acetate + HSO(3)(-) in the intracellular. O-acetyl-L-homoserine acetate-lyase (L-homocysteine forming) (EC 2.5.1.49), encoded by NWMN_0351.
- acetate + L-cysteine zwitterion ⇌ O-acetyl-L-serine zwitterion + hydrogen sulfide in the intracellular. O3-acetyl-L-serine:hydrogen-sulfide 2-amino-2-carboxyethyltransferase (EC 2.5.1.47, 2.5.1.49, 2.5.1.65, 4.2.99.8), encoded by NWMN_0060 or NWMN_0424 or NWMN_0475.
- H2O + L-cysteine zwitterion ⇌ H(+) + NH4(+) + pyruvate + hydrogen sulfide in the intracellular. L-Cysteine hydrogen-sulfide-lyase (deaminating; pyruvate-forming) (EC 4.1.99.1, 4.4.1.1, 4.4.1.8), encoded by NWMN_0350.
- O-acetyl-L-homoserine zwitterion + hydrogen sulfide ⇌ homocysteine zwitterion + acetate in the intracellular. O-acetyl-L-homoserine:hydrogen sulfide S-(3-amino-3-carboxypropyl)transferase (EC 2.5.1.49, 4.2.99.10, 4.2.99.8), encoded by NWMN_0351.
- H(+) + acetate + L-cystathionine dizwitterion ⇌ L-cysteine zwitterion + O-acetyl-L-homoserine zwitterion in the intracellular. O-Acetyl-L-homoserine succinate-lyase (adding cysteine) (EC 2.5.1.48, 2.5.1.49, 4.2.99.9), encoded by NWMN_0351.
- H(+) + succinate(2-) + L-cystathionine dizwitterion ⇌ L-cysteine zwitterion + O-succinyl-L-homoserinate(1-) in the intracellular. O-Succinyl-L-homoserine succinate-lyase (adding cysteine) (EC 2.5.1.48, 4.2.99.9), encoded by NWMN_0351.
- H(+) + H2O + O-succinyl-L-homoserinate(1-) ⇌ 2 H(+) + NH4(+) + 2-oxobutanoate + succinate(2-) in the intracellular. O-Succinyl-L-homoserine succinate-lyase (deaminating; 2-oxobutanoate-forming) (EC 2.5.1.48, 4.2.99.9), encoded by NWMN_0351.
- H2O + L-cystine zwitterion ⇌ NH4(+) + pyruvate + 3-disulfanyl-L-alanine zwitterion in the intracellular. L-Cystine L-Cysteine-lyase (deaminating) (EC 4.4.1.1, 4.4.1.8), encoded by NWMN_0350.
- L-methionine zwitterion + (6S)-5,6,7,8-tetrahydrofolate ⇌ homocysteine zwitterion + 5-methyltetrahydrofolate(2-) in the intracellular. 5-Methyltetrahydrofolate:L-homocysteine S-methyltransferase (EC 2.1.1.13, 2.1.1.14), encoded by NWMN_0348 or NWMN_0349.
- homocysteine zwitterion + betaine ⇌ N,N-dimethylglycine zwitterion + L-methionine zwitterion in the intracellular. Trimethylaminoacetate:L-homosysteine S-methyltransferase (EC 2.1.1.5), encoded by NWMN_0348 or NWMN_0349.

Subsystem: Cysteine and methionine metabolism